One subsystem of Model Exported from COBRA Toolbox (emilpaulitz/PCM), a genome-scale metabolic model of Arabidopsis thaliana: 14 reactions and 22 genes.

1. chorismate pyruvate-lyase (amino-accepting; anthranilate-forming), EC 4.1.3.27
   Ammonia + Chorismate <-> H2O, water + Pyruvate + H+, proton + Anthranilate  (chloroplast)
   Genes: LOC115705837 or LOC115706187 or LOC115718896 or LOC115724080

2. prephenate hydro-lyase (decarboxylating; phenylpyruvate-forming), EC 4.2.1.91, 4.2.1.51
   H+, proton + Prephenate <-> H2O, water + CO2, carbon dioxide + Phenylpyruvate  (chloroplast)
   Genes: lcl_NC_044375.1_prot_XP_030504247.1_235

3. L-Phenylalanine:2-oxoglutarate aminotransferase, EC 2.6.1.1, 2.6.1.9
   alpha-Ketoglutarate, 2-Oxoglutarate + Phenylalanine <-> Glutamate + Phenylpyruvate  (chloroplast)
   Genes: lcl_NC_044370.1_prot_XP_030483244.1_3798

4. (1S,2R)-1-C-(indol-3-yl)glycerol 3-phosphate D-glyceraldehyde-3-phosphate-lyase, EC 4.2.1.20, 4.1.2.8
   Indoleglycerol phosphate <-> 2 H+, proton + Glyceraldehyde 3-phosphate + Indole  (chloroplast)
   Genes: (TSA1 [At3g54640] and lcl_NC_044371.1_prot_XP_030492002.1_5069) or (TSA1 [At3g54640] and lcl_NC_044371.1_prot_XP_030492002.1_5069)

5. N-(5-Phospho-beta-D-ribosyl)anthranilate ketol-isomerase, EC 5.3.1.24
   3 H+, proton + N-(5-Phospho-D-ribosyl)anthranilate -> 1-(2-Carboxyphenylamino)-1-deoxy-D-ribulose 5-phosphate  (chloroplast)
   Genes: LOC115721922

6. 1-(2-Carboxyphenylamino)-1-deoxy-D-ribulose-5-phosphate carboxy-lyase(cyclizing), EC 4.1.1.48
   1-(2-Carboxyphenylamino)-1-deoxy-D-ribulose 5-phosphate -> H2O, water + CO2, carbon dioxide + Indoleglycerol phosphate  (chloroplast)
   Genes: LOC115699744

7. L-serine hydro-lyase [adding 1-C-(indol-3-yl)glycerol 3-phosphate; L-tryptophan and glyceraldehyde-3-phosphate-forming], EC 4.2.1.20
   Serine + Indoleglycerol phosphate -> H2O, water + L-Tryptophan + 2 H+, proton + Glyceraldehyde 3-phosphate  (chloroplast)
   Genes: (TSA1 [At3g54640] and lcl_NC_044371.1_prot_XP_030492002.1_5069) or (TSA1 [At3g54640] and lcl_NC_044371.1_prot_XP_030492002.1_5069)

8. AGN dehydratase, EC 4.2.1.91
   H+, proton + Arogenate -> H2O, water + CO2, carbon dioxide + Phenylalanine  (chloroplast)
   Genes: LOC115719371 or LOC115721090 or lcl_NC_044375.1_prot_XP_030504247.1_235

9. prephenate:NADP+ oxidoreductase(decarboxylating), EC 1.3.1.13
   NADP+ + H+, proton + Prephenate -> NADPH + CO2, carbon dioxide + 3-(4-Hydroxyphenyl)pyruvate  (chloroplast)
   Note: Imported from aragem model, gpr from Uniprot

10. L-serine hydro-lyase (adding indole; L-tryptophan-forming), EC 4.2.1.20
   Serine + Indole -> H2O, water + L-Tryptophan  (chloroplast)
   Genes: (TSA1 [At3g54640] and lcl_NC_044371.1_prot_XP_030492002.1_5069) or (TSA1 [At3g54640] and lcl_NC_044371.1_prot_XP_030492002.1_5069)

11. N-(5-Phospho-D-ribosyl)anthranilate:pyrophosphate phosphoribosyl-transferase, EC 2.4.2.18
   Diphosphate, Pyrophosphate + N-(5-Phospho-D-ribosyl)anthranilate <-> Anthranilate + 5-Phosphoribosyl 1-pyrophosphate  (chloroplast)
   Genes: LOC115709912

12. Chorismate pyruvate-lyase (amino-accepting), EC 4.1.3.27
   Glutamine + Chorismate -> Pyruvate + Glutamate + H+, proton + Anthranilate  (chloroplast)
   Genes: (AT1G24807 [At1g24807] and lcl_NC_044375.1_prot_XP_030503564.1_2391 and AT3G55870 [At3g55870] and AT5G57890 [At5g57890]) or (lcl_NC_044376.1_prot_XP_030509395.1_2293 and lcl_NC_044375.1_prot_XP_030503564.1_2391 and AT3G55870 [At3g55870] and AT5G57890 [At5g57890]) or (ASB1 [At1g25220] and lcl_NC_044375.1_prot_XP_030503564.1_2391 and AT3G55870 [At3g55870] and AT5G57890 [At5g57890]) or (AT1G24807 [At1g24807] and lcl_NC_044375.1_prot_XP_030503564.1_2391 and ASA1 [At5g05730] and AT5G57890 [At5g57890]) or (lcl_NC_044376.1_prot_XP_030509395.1_2293 and lcl_NC_044375.1_prot_XP_030503564.1_2391 and ASA1 [At5g05730] and AT5G57890 [At5g57890]) or (ASB1 [At1g25220] and lcl_NC_044375.1_prot_XP_030503564.1_2391 and ASA1 [At5g05730] and AT5G57890 [At5g57890])
   Note: GPR curated from Uniprot stating that this enzyme is aheterotetramer, and a phylogenetic tree from an MSA of allgenes from KEGG associated to this reaction to find out whichof the genes not manually curated in Uniprot is an isoform ofwhich manually curated subunit.

13. Chorismate pyruvatemutase, EC 5.4.99.5
   Chorismate <-> Prephenate  (chloroplast)
   Genes: LOC115700776

14. L-arogenate:2-oxoglutarate aminotransferase, EC 2.6.1.57, 2.6.1.78
   Oxaloacetate + Arogenate <-> Aspartate + Prephenate  (chloroplast)
   Genes: AAT [At2g22250]
   Note: Imported from aragem model, gpr from Uniprot

Subsystem: Phenylalanine, tyrosine and tryptophan biosynthesis